A KEGG organism pathway
Organism: Kiritimatiella glycovorans (Prokaryotes > Bacteria > Kiritimatiellota > Kiritimatiella) (part 2 of 5)
Genes are placed on KEGG's reference pathway by orthology. The organism may not use every step.

[Reaction sequence 16]
* Alternative to steps 1-3: Pyruvate <=> Acetyl-CoA. Pyruvate + CoA + NAD+ <=> Acetyl-CoA + CO2 + NADH + H+ (R00209, EC 1.2.1.104). Catalysed by pyruvate dehydrogenase E1 component: aceE; dihydrolipoyl dehydrogenase: pdhD; pyruvate dehydrogenase E2 component (dihydrolipoyllysine-residue acetyltransferase): pdhC_2, aceF. Alternatively: 2 Reduced ferredoxin + Acetyl-CoA + CO2 + 2 H+ <=> 2 Oxidized ferredoxin + Pyruvate + CoA (R01196, EC 1.2.7.1). Catalysed by pyruvate-ferredoxin/flavodoxin oxidoreductase: nifJ (L21SP4_00338). Alternatively: Pyruvate + CoA + Oxidized flavodoxin <=> Acetyl-CoA + CO2 + Reduced flavodoxin (R10866, EC 1.2.8.1). Catalysed by pyruvate-ferredoxin/flavodoxin oxidoreductase: nifJ.
(4) Enzyme N6-(dihydrolipoyl)lysine <=> Enzyme N6-(lipoyl)lysine. Enzyme N6-(dihydrolipoyl)lysine + NAD+ <=> Enzyme N6-(lipoyl)lysine + NADH + H+ (R07618, EC 1.8.1.4). Catalysed by dihydrolipoyl dehydrogenase: pdhD.

[Reaction sequence 17]
(1) Octanoyl-[acp] <=> [Lipoyl-carrier protein E2]-N6-octanoyl-L-lysine. Octanoyl-[acp] + Lipoyl-carrier protein E2 <=> [Lipoyl-carrier protein E2]-N6-octanoyl-L-lysine + Acyl-carrier protein (R12427, EC 2.3.1.181). Catalysed by lipoyl(octanoyl) transferase: lipB (L21SP4_01151).
(2) [Lipoyl-carrier protein E2]-N6-octanoyl-L-lysine <=> Enzyme N6-(dihydrolipoyl)lysine. [Lipoyl-carrier protein E2]-N6-octanoyl-L-lysine + [Fe-S] cluster scaffold protein carrying a [4Fe-4S]2+ cluster + 2 S-Adenosyl-L-methionine + 2 Reduced [2Fe-2S] ferredoxin + 8 H+ <=> Enzyme N6-(dihydrolipoyl)lysine + [Fe-S] cluster scaffold protein + 2 Hydrogen sulfide + 4 Fe2+ + 2 L-Methionine + 2 5'-Deoxyadenosine + 2 Oxidized [2Fe-2S] ferredoxin (R12423, EC 2.8.1.8). Catalysed by lipoyl synthase: lipA (L21SP4_01843).
(3) From the substrate of step 1: Octanoyl-[acp] <=> [Glycine cleavage system H]-N6-octanoyl-L-lysine. Octanoyl-[acp] + Glycine cleavage system H <=> [Glycine cleavage system H]-N6-octanoyl-L-lysine + Acyl-carrier protein (R12428, EC 2.3.1.181). Catalysed by lipoyl(octanoyl) transferase: lipB.
(4) [Glycine cleavage system H]-N6-octanoyl-L-lysine <=> Dihydrolipoylprotein. [Glycine cleavage system H]-N6-octanoyl-L-lysine + [Fe-S] cluster scaffold protein carrying a [4Fe-4S]2+ cluster + 2 S-Adenosyl-L-methionine + 2 Reduced [2Fe-2S] ferredoxin + 8 H+ <=> Dihydrolipoylprotein + [Fe-S] cluster scaffold protein + 2 Hydrogen sulfide + 4 Fe2+ + 2 L-Methionine + 2 5'-Deoxyadenosine + 2 Oxidized [2Fe-2S] ferredoxin (R12424, EC 2.8.1.8). Catalysed by lipoyl synthase: lipA.

[Reaction sequence 18]
(1) L-Glutamate <=> L-Glutamyl 5-phosphate. ATP + L-Glutamate <=> ADP + L-Glutamyl 5-phosphate (R00239, EC 2.7.2.11). Catalysed by glutamate 5-kinase: proB (L21SP4_02025).
(2) L-Glutamyl 5-phosphate <=> L-Glutamate 5-semialdehyde. L-Glutamate 5-semialdehyde + Orthophosphate + NADP+ <=> L-Glutamyl 5-phosphate + NADPH + H+ (R03313, EC 1.2.1.41). Catalysed by glutamate-5-semialdehyde dehydrogenase: proA_2 (L21SP4_02026).
(3) L-Glutamate 5-semialdehyde <=> (S)-1-Pyrroline-5-carboxylate. L-Glutamate 5-semialdehyde <=> (S)-1-Pyrroline-5-carboxylate + H2O (R03314). Non-enzymatic.
(4) (S)-1-Pyrroline-5-carboxylate <=> L-Proline. L-Proline + NADP+ <=> (S)-1-Pyrroline-5-carboxylate + NADPH + H+ (R01251, EC 1.5.1.2). Catalysed by pyrroline-5-carboxylate reductase: proC (L21SP4_01056).

[Reaction sequence 19]
(1) Carbamoyl phosphate + L-Ornithine <=> L-Citrulline. Carbamoyl phosphate + L-Ornithine <=> Orthophosphate + L-Citrulline (R01398, EC 2.1.3.3). Catalysed by ornithine carbamoyltransferase: argF (L21SP4_00449).
(2) L-Citrulline + L-Aspartate <=> N-(L-Arginino)succinate. ATP + L-Citrulline + L-Aspartate <=> AMP + Diphosphate + N-(L-Arginino)succinate (R01954, EC 6.3.4.5). Catalysed by argininosuccinate synthase: argG (L21SP4_00440).
(3) N-(L-Arginino)succinate <=> L-Arginine + Fumarate. N-(L-Arginino)succinate <=> Fumarate + L-Arginine (R01086, EC 4.3.2.1). Catalysed by argininosuccinate lyase: argH (L21SP4_01261).

[Reaction sequence 20 (genes listed for only part of it)]
(1) D-Glucose 1-phosphate <=> UDP-glucose. Reaction R00289. No gene is listed for this step.
(2) UDP-glucose <=> Amylose. Reaction R00292. No gene is listed for this step.
(3) From the substrate of step 1: D-Glucose 1-phosphate <=> ADP-glucose. ATP + D-Glucose 1-phosphate <=> Diphosphate + ADP-glucose (R00948, EC 2.7.7.27). Catalysed by glucose-1-phosphate adenylyltransferase: glgC (L21SP4_01507).
(4) ADP-glucose <=> Amylose. ADP-glucose + Amylose <=> ADP + Amylose (R02421, EC 2.4.1.21). Catalysed by starch synthase: glgA_1 (L21SP4_00493), glgA_2 (L21SP4_01037).
(5) Amylose <=> Starch (R02110, EC 2.4.1.18). Catalysed by 1,4-alpha-glucan branching enzyme: glgB (L21SP4_00494).

[Reaction sequence 21]
(1) D-Fructose 6-phosphate <=> D-Mannose 6-phosphate. D-Mannose 6-phosphate <=> D-Fructose 6-phosphate (R00772, EC 5.3.1.8). Catalysed by mannose-6-phosphate isomerase: gmuF (L21SP4_02265).
(2) D-Mannose 6-phosphate <=> D-Mannose 1-phosphate (R01818, EC 5.4.2.8). Catalysed by phosphomannomutase: glmM_1 (L21SP4_00531), algC_1 (L21SP4_00532), algC_2 (L21SP4_01642).
(3) D-Mannose 1-phosphate <=> GDP-mannose. GTP + D-Mannose 1-phosphate <=> Diphosphate + GDP-mannose (R00885, EC 2.7.7.13). Catalysed by mannose-1-phosphate guanylyltransferase: L21SP4_01458.

[Reaction sequence 22]
(1) L-Serine <=> O-Acetyl-L-serine. L-Serine + Acetyl-CoA <=> O-Acetyl-L-serine + CoA (R00586, EC 2.3.1.30). Catalysed by serine O-acetyltransferase: cysE (L21SP4_00758).
(2) O-Acetyl-L-serine + Hydrogen sulfide <=> L-Cysteine. O-Acetyl-L-serine + Hydrogen sulfide <=> L-Cysteine + Acetate (R00897, EC 2.5.1.47). Catalysed by cysteine synthase: cysK (L21SP4_00971).

[Reaction sequence 23 (genes listed for only part of it)]
(1) Dimethylallyl diphosphate + Isopentenyl diphosphate <=> Geranyl diphosphate. Dimethylallyl diphosphate + Isopentenyl diphosphate <=> Diphosphate + Geranyl diphosphate (R01658, EC 2.5.1.1). Catalysed by farnesyl diphosphate synthase: L21SP4_02171.
(2) Geranyl diphosphate + Isopentenyl diphosphate <=> trans,trans-Farnesyl diphosphate. Geranyl diphosphate + Isopentenyl diphosphate <=> Diphosphate + trans,trans-Farnesyl diphosphate (R02003, EC 2.5.1.10). Catalysed by farnesyl diphosphate synthase: L21SP4_02171.
(3) trans,trans-Farnesyl diphosphate + Isopentenyl diphosphate <=> Geranylgeranyl diphosphate. Reaction R02061. No gene is listed for this step.

[Reaction sequence 24]
(1) Acetyl-CoA <=> Acetyl phosphate. Acetyl-CoA + Orthophosphate <=> CoA + Acetyl phosphate (R00230, EC 2.3.1.8). Catalysed by phosphate acetyltransferase: pta (L21SP4_01446).
(2) Acetyl phosphate <=> Acetate. ATP + Acetate <=> ADP + Acetyl phosphate (R00315, EC 2.7.2.1). Catalysed by acetate kinase: ackA (L21SP4_01445).

[Reaction sequence 25]
(1) (S)-Malate <=> Pyruvate + CO2. (S)-Malate + NADP+ <=> Pyruvate + CO2 + NADPH + H+ (R00216, EC 1.1.1.40). Catalysed by malate dehydrogenase (oxaloacetate-decarboxylating)(NADP+): maeB (L21SP4_02133).
(2) Pyruvate <=> Phosphoenolpyruvate. ATP + Pyruvate + Orthophosphate <=> AMP + Phosphoenolpyruvate + Diphosphate (R00206, EC 2.7.9.1). Catalysed by pyruvate, orthophosphate dikinase: ppdK (L21SP4_01945).

[Reaction sequence 26]
(1) UDP-glucose <=> UDP-glucuronate. UDP-glucose + H2O + 2 NAD+ <=> UDP-glucuronate + 2 NADH + 2 H+ (R00286, EC 1.1.1.22). Catalysed by UDPglucose 6-dehydrogenase: tuaD (L21SP4_01257).
(2) UDP-glucuronate <=> UDP-D-galacturonate (R01385, EC 5.1.3.6). Catalysed by UDP-glucuronate 4-epimerase: L21SP4_02349.

[Reaction sequence 27 (genes listed for only part of it)]
(1) beta-D-Glucose 6-phosphate <=> D-Glucono-1,5-lactone 6-phosphate. Reaction R02736 (zwf), as in step 1 of reaction sequence 9. Alternatively: Reaction R10907 (zwf), as in step 1 of reaction sequence 9.
(2) D-Glucono-1,5-lactone 6-phosphate <=> 6-Phospho-D-gluconate. Reaction R02035 (pgl), as in step 2 of reaction sequence 9.
(3) 6-Phospho-D-gluconate <=> D-Ribulose 5-phosphate. Reaction R01528 (gndA), as in step 3 of reaction sequence 9. Alternatively: Reaction R10221 (gndA), as in step 3 of reaction sequence 9.
(4) D-Ribulose 5-phosphate <=> D-Xylulose 5-phosphate (R01529, EC 5.1.3.1). Catalysed by ribulose-phosphate 3-epimerase: rpe (L21SP4_01034).
(5) From the product of step 3: D-Ribulose 5-phosphate <=> D-Ribose 5-phosphate. Reaction R01056. No gene is listed for this step.
(6) D-Ribose 5-phosphate + D-Xylulose 5-phosphate <=> Sedoheptulose 7-phosphate + D-Glyceraldehyde 3-phosphate. Sedoheptulose 7-phosphate + D-Glyceraldehyde 3-phosphate <=> D-Ribose 5-phosphate + D-Xylulose 5-phosphate (R01641, EC 2.2.1.1). Catalysed by transketolase: tktA (L21SP4_01787).
(7) Sedoheptulose 7-phosphate + D-Glyceraldehyde 3-phosphate <=> D-Erythrose 4-phosphate + D-Fructose 6-phosphate (R08575, EC 2.2.1.2). Catalysed by transaldolase: tal (L21SP4_00829).
(8) D-Erythrose 4-phosphate + D-Xylulose 5-phosphate <=> D-Fructose 6-phosphate + D-Glyceraldehyde 3-phosphate. D-Fructose 6-phosphate + D-Glyceraldehyde 3-phosphate <=> D-Erythrose 4-phosphate + D-Xylulose 5-phosphate (R01067, EC 2.2.1.1). Catalysed by transketolase: tktA.
(9) D-Fructose 6-phosphate <=> alpha-D-Glucose 6-phosphate. alpha-D-Glucose 6-phosphate <=> D-Fructose 6-phosphate (R13199, EC 5.3.1.9). Catalysed by glucose-6-phosphate isomerase: pgi (L21SP4_00854).
(10) alpha-D-Glucose 6-phosphate <=> beta-D-Glucose 6-phosphate (R02739, EC 5.3.1.9). Catalysed by glucose-6-phosphate isomerase: pgi.

[Reaction sequence 28 (genes listed for only part of it)]
(1) 5-Phospho-alpha-D-ribose 1-diphosphate + L-Glutamine <=> 5-Phosphoribosylamine. 5-Phosphoribosylamine + Diphosphate + L-Glutamate <=> L-Glutamine + 5-Phospho-alpha-D-ribose 1-diphosphate + H2O (R01072, EC 2.4.2.14). Catalysed by amidophosphoribosyltransferase: purF_1 (L21SP4_00762), purF_2 (L21SP4_00874).
(2) 5-Phosphoribosylamine <=> 5'-Phosphoribosylglycinamide. ATP + 5-Phosphoribosylamine + Glycine <=> ADP + Orthophosphate + 5'-Phosphoribosylglycinamide (R04144, EC 6.3.4.13). Catalysed by phosphoribosylamine---glycine ligase: purD (L21SP4_01849).
(3) 5'-Phosphoribosylglycinamide <=> 5'-Phosphoribosyl-N-formylglycinamide. 10-Formyltetrahydrofolate + 5'-Phosphoribosylglycinamide <=> Tetrahydrofolate + 5'-Phosphoribosyl-N-formylglycinamide (R04325, EC 2.1.2.2). Catalysed by phosphoribosylglycinamide formyltransferase 1: purN (L21SP4_02116).
(4) 5'-Phosphoribosyl-N-formylglycinamide <=> 2-(Formamido)-N1-(5'-phosphoribosyl)acetamidine. ATP + 5'-Phosphoribosyl-N-formylglycinamide + L-Glutamine + H2O <=> ADP + Orthophosphate + 2-(Formamido)-N1-(5'-phosphoribosyl)acetamidine + L-Glutamate (R04463, EC 6.3.5.3). Catalysed by phosphoribosylformylglycinamidine synthase subunit PurQ / glutaminase: purL_1 (L21SP4_01820); phosphoribosylformylglycinamidine synthase subunit PurSL: purL_2 (L21SP4_01823).
(5) 2-(Formamido)-N1-(5'-phosphoribosyl)acetamidine <=> Aminoimidazole ribotide. ATP + 2-(Formamido)-N1-(5'-phosphoribosyl)acetamidine <=> ADP + Orthophosphate + Aminoimidazole ribotide (R04208, EC 6.3.3.1). Catalysed by phosphoribosylformylglycinamidine cyclo-ligase: purM (L21SP4_01077).
(6) Aminoimidazole ribotide <=> 5-Carboxyamino-1-(5-phospho-D-ribosyl)imidazole. Reaction R07404. No gene is listed for this step.
(7) 5-Carboxyamino-1-(5-phospho-D-ribosyl)imidazole <=> 1-(5-Phospho-D-ribosyl)-5-amino-4-imidazolecarboxylate (R07405, EC 5.4.99.18). Catalysed by 5-(carboxyamino)imidazole ribonucleotide mutase: purE (L21SP4_01850).
(8) 1-(5-Phospho-D-ribosyl)-5-amino-4-imidazolecarboxylate <=> 1-(5'-Phosphoribosyl)-5-amino-4-(N-succinocarboxamide)-imidazole. ATP + 1-(5-Phospho-D-ribosyl)-5-amino-4-imidazolecarboxylate + L-Aspartate <=> ADP + Orthophosphate + 1-(5'-Phosphoribosyl)-5-amino-4-(N-succinocarboxamide)-imidazole (R04591, EC 6.3.2.6). Catalysed by phosphoribosylaminoimidazole-succinocarboxamide synthase: purC (L21SP4_01032).
(9) 1-(5'-Phosphoribosyl)-5-amino-4-(N-succinocarboxamide)-imidazole <=> 1-(5'-Phosphoribosyl)-5-amino-4-imidazolecarboxamide. 1-(5'-Phosphoribosyl)-5-amino-4-(N-succinocarboxamide)-imidazole <=> Fumarate + 1-(5'-Phosphoribosyl)-5-amino-4-imidazolecarboxamide (R04559, EC 4.3.2.2). Catalysed by adenylosuccinate lyase: purB (L21SP4_00016).
(10) 1-(5'-Phosphoribosyl)-5-amino-4-imidazolecarboxamide <=> 1-(5'-Phosphoribosyl)-5-formamido-4-imidazolecarboxamide. 10-Formyltetrahydrofolate + 1-(5'-Phosphoribosyl)-5-amino-4-imidazolecarboxamide <=> Tetrahydrofolate + 1-(5'-Phosphoribosyl)-5-formamido-4-imidazolecarboxamide (R04560, EC 2.1.2.3). Catalysed by phosphoribosylaminoimidazolecarboxamide formyltransferase / IMP cyclohydrolase: purH (L21SP4_01826).
(11) 1-(5'-Phosphoribosyl)-5-formamido-4-imidazolecarboxamide <=> IMP. IMP + H2O <=> 1-(5'-Phosphoribosyl)-5-formamido-4-imidazolecarboxamide (R01127, EC 3.5.4.10). Catalysed by phosphoribosylaminoimidazolecarboxamide formyltransferase / IMP cyclohydrolase: purH.

[Reaction sequence 29 (genes listed for only part of it)]
(1) GTP <=> Formamidopyrimidine nucleoside triphosphate. Reaction R00428 (folE2), as in step 1 of reaction sequence 4.
(2) Formamidopyrimidine nucleoside triphosphate <=> 2,5-Diaminopyrimidine nucleoside triphosphate. Reaction R05046 (folE2), as in step 2 of reaction sequence 4.
(3) 2,5-Diaminopyrimidine nucleoside triphosphate <=> 2,5-Diamino-6-(5'-triphosphoryl-3',4'-trihydroxy-2'-oxopentyl)-amino-4-oxopyrimidine. Reaction R05048 (folE2), as in step 3 of reaction sequence 4.
(4) 2,5-Diamino-6-(5'-triphosphoryl-3',4'-trihydroxy-2'-oxopentyl)-amino-4-oxopyrimidine <=> 7,8-Dihydroneopterin 3'-triphosphate. Reaction R04639 (folE2), as in step 4 of reaction sequence 4.
(5) 7,8-Dihydroneopterin 3'-triphosphate <=> Dihydroneopterin phosphate. Reaction R04638. No gene is listed for this step.
(6) Dihydroneopterin phosphate <=> 7,8-Dihydroneopterin. Reaction R04621. No gene is listed for this step.
* Alternative to steps 5-6: 7,8-Dihydroneopterin 3'-triphosphate <=> 7,8-Dihydroneopterin. 7,8-Dihydroneopterin 3'-triphosphate + 3 H2O <=> 7,8-Dihydroneopterin + 3 Orthophosphate (R04620, EC 3.1.3.1). Catalysed by alkaline phosphatase: phoB (L21SP4_01818).
(7) 7,8-Dihydroneopterin <=> 6-(Hydroxymethyl)-7,8-dihydropterin. Reaction R03504. No gene is listed for this step.
(8) 6-(Hydroxymethyl)-7,8-dihydropterin <=> 6-Hydroxymethyl-7,8-dihydropterin diphosphate. ATP + 6-(Hydroxymethyl)-7,8-dihydropterin <=> AMP + 6-Hydroxymethyl-7,8-dihydropterin diphosphate (R03503, EC 2.7.6.3). Catalysed by 2-amino-4-hydroxy-6-hydroxymethyldihydropteridine diphosphokinase: sulD (L21SP4_01156).
(9) From the product of step 7: 6-(Hydroxymethyl)-7,8-dihydropterin <=> Dihydropteroate. 6-(Hydroxymethyl)-7,8-dihydropterin + 4-Aminobenzoate <=> Dihydropteroate + H2O (R03066, EC 2.5.1.15). Catalysed by dihydropteroate synthase: folP (L21SP4_02124).
(10) From the product of step 8: 6-Hydroxymethyl-7,8-dihydropterin diphosphate <=> Dihydropteroate. 6-Hydroxymethyl-7,8-dihydropterin diphosphate + 4-Aminobenzoate <=> Diphosphate + Dihydropteroate (R03067, EC 2.5.1.15). Catalysed by dihydropteroate synthase: folP.
(11) Dihydropteroate <=> Dihydrofolate. ATP + Dihydropteroate + L-Glutamate <=> ADP + Orthophosphate + Dihydrofolate (R02237, EC 6.3.2.12, 6.3.2.17). Catalysed by dihydrofolate synthase / folylpolyglutamate synthase: fgs (L21SP4_01126).
(12) Dihydrofolate <=> Tetrahydrofolate. Reaction R00936 or R00939. No gene is listed for this step.

[Reaction sequence 30 (genes listed for only part of it)]
(1) 5-Phospho-alpha-D-ribose 1-diphosphate <=> 1-(5-Phospho-D-ribosyl)-ATP. 1-(5-Phospho-D-ribosyl)-ATP + Diphosphate <=> ATP + 5-Phospho-alpha-D-ribose 1-diphosphate (R01071, EC 2.4.2.17). Catalysed by ATP phosphoribosyltransferase: hisG (L21SP4_00172).
(2) 1-(5-Phospho-D-ribosyl)-ATP <=> Phosphoribosyl-AMP. Reaction R04035. No gene is listed for this step.
(3) Phosphoribosyl-AMP <=> 5-(5-Phospho-D-ribosylaminoformimino)-1-(5-phosphoribosyl)-imidazole-4-carboxamide. Phosphoribosyl-AMP + H2O <=> 5-(5-Phospho-D-ribosylaminoformimino)-1-(5-phosphoribosyl)-imidazole-4-carboxamide (R04037, EC 3.5.4.19). Catalysed by phosphoribosyl-AMP cyclohydrolase: L21SP4_00592.
(4) 5-(5-Phospho-D-ribosylaminoformimino)-1-(5-phosphoribosyl)-imidazole-4-carboxamide <=> N-(5'-Phospho-D-1'-ribulosylformimino)-5-amino-1-(5''-phospho-D-ribosyl)-4-imidazolecarboxamide (R04640, EC 5.3.1.16). Catalysed by phosphoribosylformimino-5-aminoimidazole carboxamide ribotide isomerase: hisA (L21SP4_01949).
(5) N-(5'-Phospho-D-1'-ribulosylformimino)-5-amino-1-(5''-phospho-D-ribosyl)-4-imidazolecarboxamide <=> D-erythro-1-(Imidazol-4-yl)glycerol 3-phosphate. N-(5'-Phospho-D-1'-ribulosylformimino)-5-amino-1-(5''-phospho-D-ribosyl)-4-imidazolecarboxamide + L-Glutamine <=> D-erythro-1-(Imidazol-4-yl)glycerol 3-phosphate + 1-(5'-Phosphoribosyl)-5-amino-4-imidazolecarboxamide + L-Glutamate (R04558, EC 4.3.2.10). Catalysed by imidazole glycerol-phosphate synthase subunit HisF: hisF (L21SP4_00591); imidazole glycerol-phosphate synthase subunit HisH: hisH1 (L21SP4_01950).
(6) D-erythro-1-(Imidazol-4-yl)glycerol 3-phosphate <=> 3-(Imidazol-4-yl)-2-oxopropyl phosphate. D-erythro-1-(Imidazol-4-yl)glycerol 3-phosphate <=> 3-(Imidazol-4-yl)-2-oxopropyl phosphate + H2O (R03457, EC 4.2.1.19). Catalysed by imidazoleglycerol-phosphate dehydratase: hisB (L21SP4_01396).
(7) 3-(Imidazol-4-yl)-2-oxopropyl phosphate <=> L-Histidinol phosphate. L-Histidinol phosphate + 2-Oxoglutarate <=> 3-(Imidazol-4-yl)-2-oxopropyl phosphate + L-Glutamate (R03243, EC 2.6.1.9). Catalysed by histidinol-phosphate aminotransferase: hisC (L21SP4_00043), hisC2 (L21SP4_01016).
(8) L-Histidinol phosphate <=> L-Histidinol. L-Histidinol phosphate + H2O <=> L-Histidinol + Orthophosphate (R03013, EC 3.1.3.15). Catalysed by histidinol-phosphatase (PHP family): hisK (L21SP4_00809).
(9) L-Histidinol <=> L-Histidinal. L-Histidinol + NAD+ <=> L-Histidinal + NADH + H+ (R03012, EC 1.1.1.23). Catalysed by histidinol dehydrogenase: hisD (L21SP4_00042).
(10) L-Histidinal <=> L-Histidine. L-Histidinal + H2O + NAD+ <=> L-Histidine + NADH + H+ (R01163, EC 1.1.1.23). Catalysed by histidinol dehydrogenase: hisD.

[Reaction sequence 31 (genes listed for only part of it)]
(1) alpha-D-Glucose <=> alpha-D-Glucose 6-phosphate. ATP + alpha-D-Glucose <=> ADP + alpha-D-Glucose 6-phosphate (R01786, EC 2.7.1.2). Catalysed by glucokinase: L21SP4_00296, L21SP4_02182.
(2) alpha-D-Glucose 6-phosphate <=> D-Fructose 6-phosphate. Reaction R13199 (pgi), as in step 9 of reaction sequence 27.
(3) D-Fructose 6-phosphate <=> D-Fructose 1,6-bisphosphate. ATP + D-Fructose 6-phosphate <=> ADP + D-Fructose 1,6-bisphosphate (R00756, EC 2.7.1.11). Catalysed by 6-phosphofructokinase 1: pfp_1 (L21SP4_00130); ATP-dependent phosphofructokinase / diphosphate-dependent phosphofructokinase: pfkA1 (L21SP4_01271), pfp_2 (L21SP4_01747).
(4) D-Fructose 1,6-bisphosphate <=> Glycerone phosphate + D-Glyceraldehyde 3-phosphate (R01068, EC 4.1.2.13). Catalysed by fructose-bisphosphate aldolase, class II: fba (L21SP4_00013), fbaA (L21SP4_01239); fructose-bisphosphate aldolase, class I: fbaB (L21SP4_00875).
(5) Glycerone phosphate <=> D-Glyceraldehyde 3-phosphate. D-Glyceraldehyde 3-phosphate <=> Glycerone phosphate (R01015, EC 5.3.1.1). Catalysed by triosephosphate isomerase (TIM): L21SP4_00391, L21SP4_00559.
(6) D-Glyceraldehyde 3-phosphate <=> 3-Phospho-D-glyceroyl phosphate. D-Glyceraldehyde 3-phosphate + Orthophosphate + NAD+ <=> 3-Phospho-D-glyceroyl phosphate + NADH + H+ (R01061, EC 1.2.1.12). Catalysed by glyceraldehyde 3-phosphate dehydrogenase (phosphorylating): gap (L21SP4_00485).
(7) 3-Phospho-D-glyceroyl phosphate <=> 3-Phospho-D-glycerate. ATP + 3-Phospho-D-glycerate <=> ADP + 3-Phospho-D-glyceroyl phosphate (R01512, EC 2.7.2.3). Catalysed by phosphoglycerate kinase: pgk_tpi_1 (L21SP4_00558).
(8) 3-Phospho-D-glycerate <=> 2-Phospho-D-glycerate. 2-Phospho-D-glycerate <=> 3-Phospho-D-glycerate (R01518, EC 5.4.2.11, 5.4.2.12). Catalysed by 2,3-bisphosphoglycerate-dependent phosphoglycerate mutase: gpmA (L21SP4_01985); 2,3-bisphosphoglycerate-independent phosphoglycerate mutase: gpmI (L21SP4_00597); 2,3-bisphosphoglycerate-independent phosphoglycerate mutase: L21SP4_01383, L21SP4_01443.
(9) 2-Phospho-D-glycerate <=> Phosphoenolpyruvate. 2-Phospho-D-glycerate <=> Phosphoenolpyruvate + H2O (R00658, EC 4.2.1.11). Catalysed by enolase 1/2/3: eno (L21SP4_02068).
(10) Phosphoenolpyruvate <=> Pyruvate. Reaction R00200. No gene is listed for this step.

[Reaction sequence 32 (genes listed for only part of it)]
(1) Malonyl-[acyl-carrier protein] <=> Malonyl-[acp] methyl ester. S-Adenosyl-L-methionine + Malonyl-[acyl-carrier protein] <=> S-Adenosyl-L-homocysteine + Malonyl-[acp] methyl ester (R09543, EC 2.1.1.197). Catalysed by malonyl-CoA O-methyltransferase: bioC_2 (L21SP4_02229).
(2) Malonyl-[acp] methyl ester <=> 3-Ketoglutaryl-[acp] methyl ester. Malonyl-[acp] methyl ester + Malonyl-[acyl-carrier protein] <=> 3-Ketoglutaryl-[acp] methyl ester + CO2 + Acyl-carrier protein (R10115, EC 2.3.1.179). Catalysed by 3-oxoacyl-[acyl-carrier-protein] synthase II: fabF_1.
(3) 3-Ketoglutaryl-[acp] methyl ester <=> 3-Hydroxyglutaryl-[acp] methyl ester. 3-Ketoglutaryl-[acp] methyl ester + NADPH + H+ <=> 3-Hydroxyglutaryl-[acp] methyl ester + NADP+ (R10116, EC 1.1.1.100). Catalysed by 3-oxoacyl-[acyl-carrier protein] reductase: fabG_1.
(4) 3-Hydroxyglutaryl-[acp] methyl ester <=> Enoylglutaryl-[acp] methyl ester. 3-Hydroxyglutaryl-[acp] methyl ester <=> Enoylglutaryl-[acp] methyl ester + H2O (R10117, EC 4.2.1.59). Catalysed by 3-hydroxyacyl-[acyl-carrier-protein] dehydratase: fabZ.
(5) Enoylglutaryl-[acp] methyl ester <=> Glutaryl-[acp] methyl ester. Enoylglutaryl-[acp] methyl ester + NADPH + H+ <=> Glutaryl-[acp] methyl ester + NADP+ (R10118, EC 1.3.1.10). Catalysed by enoyl-[acyl-carrier protein] reductase I: fabI.
(6) Glutaryl-[acp] methyl ester <=> 3-Ketopimeloyl-[acp] methyl ester. Glutaryl-[acp] methyl ester + Malonyl-[acyl-carrier protein] <=> 3-Ketopimeloyl-[acp] methyl ester + CO2 + Acyl-carrier protein (R10119, EC 2.3.1.179). Catalysed by 3-oxoacyl-[acyl-carrier-protein] synthase II: fabF_1.
(7) 3-Ketopimeloyl-[acp] methyl ester <=> 3-Hydroxypimeloyl-[acp] methyl ester. 3-Ketopimeloyl-[acp] methyl ester + NADPH + H+ <=> 3-Hydroxypimeloyl-[acp] methyl ester + NADP+ (R10120, EC 1.1.1.100). Catalysed by 3-oxoacyl-[acyl-carrier protein] reductase: fabG_1.
(8) 3-Hydroxypimeloyl-[acp] methyl ester <=> Enoylpimeloyl-[acp] methyl ester. 3-Hydroxypimeloyl-[acp] methyl ester <=> Enoylpimeloyl-[acp] methyl ester + H2O (R10121, EC 4.2.1.59). Catalysed by 3-hydroxyacyl-[acyl-carrier-protein] dehydratase: fabZ.
(9) Enoylpimeloyl-[acp] methyl ester <=> Pimeloyl-[acyl-carrier protein] methyl ester. Enoylpimeloyl-[acp] methyl ester + NADPH + H+ <=> Pimeloyl-[acyl-carrier protein] methyl ester + NADP+ (R10122, EC 1.3.1.10). Catalysed by enoyl-[acyl-carrier protein] reductase I: fabI.
(10) Pimeloyl-[acyl-carrier protein] methyl ester <=> Pimeloyl-[acyl-carrier protein]. Reaction R09725. No gene is listed for this step.

[Reaction sequence 33 (genes listed for only part of it)]
(1) UDP-N-acetyl-alpha-D-glucosamine <=> UDP-3-O-(3-hydroxytetradecanoyl)-N-acetylglucosamine. (3R)-3-Hydroxytetradecanoyl-[acyl-carrier protein] + UDP-N-acetyl-alpha-D-glucosamine <=> Acyl-carrier protein + UDP-3-O-(3-hydroxytetradecanoyl)-N-acetylglucosamine (R04567, EC 2.3.1.129). Catalysed by UDP-N-acetylglucosamine acyltransferase: lpxA_1 (L21SP4_00870), lpxA_2 (L21SP4_00890).
(2) UDP-3-O-(3-hydroxytetradecanoyl)-N-acetylglucosamine <=> UDP-3-O-(3-hydroxytetradecanoyl)-D-glucosamine. Reaction R04587. No gene is listed for this step.
(3) UDP-3-O-(3-hydroxytetradecanoyl)-D-glucosamine <=> UDP-2,3-bis(3-hydroxytetradecanoyl)glucosamine. UDP-3-O-(3-hydroxytetradecanoyl)-D-glucosamine + (3R)-3-Hydroxytetradecanoyl-[acyl-carrier protein] <=> UDP-2,3-bis(3-hydroxytetradecanoyl)glucosamine + Acyl-carrier protein (R04550, EC 2.3.1.191). Catalysed by UDP-3-O-[3-hydroxymyristoyl] glucosamine N-acyltransferase: lpxD (L21SP4_01178).
(4) UDP-2,3-bis(3-hydroxytetradecanoyl)glucosamine <=> Lipid X. UDP-2,3-bis(3-hydroxytetradecanoyl)glucosamine + H2O <=> UMP + Lipid X (R04549, EC 3.6.1.54). Catalysed by UDP-2,3-diacylglucosamine hydrolase: L21SP4_02174.
(5) UDP-2,3-bis(3-hydroxytetradecanoyl)glucosamine + Lipid X <=> Lipid A disaccharide. UDP-2,3-bis(3-hydroxytetradecanoyl)glucosamine + Lipid X <=> UDP + Lipid A disaccharide (R04606, EC 2.4.1.182). Catalysed by lipid-A-disaccharide synthase: lpxB (L21SP4_02172).
(6) Lipid A disaccharide <=> 2,3,2'3'-Tetrakis(3-hydroxytetradecanoyl)-D-glucosaminyl-1,6-beta-D-glucosamine 1,4'-bisphosphate. ATP + Lipid A disaccharide <=> ADP + 2,3,2'3'-Tetrakis(3-hydroxytetradecanoyl)-D-glucosaminyl-1,6-beta-D-glucosamine 1,4'-bisphosphate (R04657, EC 2.7.1.130). Catalysed by tetraacyldisaccharide 4'-kinase: lpxK (L21SP4_01207).
(7) 2,3,2'3'-Tetrakis(3-hydroxytetradecanoyl)-D-glucosaminyl-1,6-beta-D-glucosamine 1,4'-bisphosphate <=> 3-Deoxy-D-manno-octulosonyl-lipid IV(A). 2,3,2'3'-Tetrakis(3-hydroxytetradecanoyl)-D-glucosaminyl-1,6-beta-D-glucosamine 1,4'-bisphosphate + CMP-3-deoxy-D-manno-octulosonate <=> 3-Deoxy-D-manno-octulosonyl-lipid IV(A) + CMP (R04658, EC 2.4.99.12). Catalysed by 3-deoxy-D-manno-octulosonic-acid transferase: waaA (L21SP4_01046).
(8) 3-Deoxy-D-manno-octulosonyl-lipid IV(A) <=> KDO2-lipid IVA. 3-Deoxy-D-manno-octulosonyl-lipid IV(A) + CMP-3-deoxy-D-manno-octulosonate <=> KDO2-lipid IVA + CMP (R05074, EC 2.4.99.13). Catalysed by 3-deoxy-D-manno-octulosonic-acid transferase: waaA.
(9) KDO2-lipid IVA <=> Lauroyl-KDO2-lipid IV(A). Dodecanoyl-[acyl-carrier protein] + KDO2-lipid IVA <=> Lauroyl-KDO2-lipid IV(A) + Acyl-carrier protein (R05146, EC 2.3.1.241). Catalysed by Kdo2-lipid IVA lauroyltransferase/acyltransferase: htrB (L21SP4_01194).
(10) Lauroyl-KDO2-lipid IV(A) <=> KDO2-lipid A. Reaction R05075. No gene is listed for this step.

[Reaction sequence 34 (genes listed for only part of it)]
(1) Oxaloacetate <=> Phosphoenolpyruvate. GTP + Oxaloacetate <=> GDP + Phosphoenolpyruvate + CO2 (R00431, EC 4.1.1.32). Catalysed by phosphoenolpyruvate carboxykinase (GTP): pckG (L21SP4_01519). Alternatively: ITP + Oxaloacetate <=> IDP + Phosphoenolpyruvate + CO2 (R00726, EC 4.1.1.32). Catalysed by phosphoenolpyruvate carboxykinase (GTP): pckG.
(2) Phosphoenolpyruvate <=> 2-Phospho-D-glycerate. Reaction R00658 (eno), as in step 9 of reaction sequence 31.
(3) 2-Phospho-D-glycerate <=> 3-Phospho-D-glycerate. Reaction R01518 (gpmA, gpmI, L21SP4_01383, L21SP4_01443), as in step 8 of reaction sequence 31.
(4) 3-Phospho-D-glycerate <=> 3-Phospho-D-glyceroyl phosphate. Reaction R01512 (pgk_tpi_1), as in step 7 of reaction sequence 31.
(5) 3-Phospho-D-glyceroyl phosphate <=> D-Glyceraldehyde 3-phosphate. Reaction R01061 (gap), as in step 6 of reaction sequence 31.
(6) D-Glyceraldehyde 3-phosphate <=> Glycerone phosphate. Reaction R01015 (L21SP4_00391, L21SP4_00559), as in step 5 of reaction sequence 31.
(7) Glycerone phosphate + D-Glyceraldehyde 3-phosphate <=> D-Fructose 1,6-bisphosphate. Reaction R01068 (fba, fbaA, fbaB), as in step 4 of reaction sequence 31.
(8) D-Fructose 1,6-bisphosphate <=> D-Fructose 6-phosphate. Reaction R00762. No gene is listed for this step.

[Reaction sequence 35]
(1) L-Glutamine <=> Carbamoyl phosphate. 2 ATP + L-Glutamine + HCO3- + H2O <=> 2 ADP + Orthophosphate + L-Glutamate + Carbamoyl phosphate (R00575, EC 6.3.5.5). Catalysed by carbamoyl-phosphate synthase large subunit: carB (L21SP4_00884); carbamoyl-phosphate synthase small subunit: carA (L21SP4_00886).
(2) Carbamoyl phosphate <=> N-Carbamoyl-L-aspartate. Carbamoyl phosphate + L-Aspartate <=> Orthophosphate + N-Carbamoyl-L-aspartate (R01397, EC 2.1.3.2). Catalysed by aspartate carbamoyltransferase catalytic subunit: pyrB (L21SP4_00448).
(3) N-Carbamoyl-L-aspartate <=> (S)-Dihydroorotate. (S)-Dihydroorotate + H2O <=> N-Carbamoyl-L-aspartate (R01993, EC 3.5.2.3). Catalysed by dihydroorotase: pyrC (L21SP4_00006).
(4) (S)-Dihydroorotate <=> Orotate. (S)-Dihydroorotate + Fumarate <=> Orotate + Succinate (R01867, EC 1.3.98.1). Catalysed by dihydroorotate dehydrogenase (fumarate): pyrD_1 (L21SP4_00337). Alternatively: (S)-Dihydroorotate + NAD+ <=> Orotate + H+ + NADH (R01869, EC 1.3.1.14). Catalysed by dihydroorotate dehydrogenase electron transfer subunit: pyrK_2 (L21SP4_02053); dihydroorotate dehydrogenase (NAD+) catalytic subunit: pyrD_2 (L21SP4_02054).
(5) Orotate + 5-Phospho-alpha-D-ribose 1-diphosphate <=> Orotidine 5'-phosphate. Orotidine 5'-phosphate + Diphosphate <=> Orotate + 5-Phospho-alpha-D-ribose 1-diphosphate (R01870, EC 2.4.2.10). Catalysed by orotate phosphoribosyltransferase: pyrE (L21SP4_00473).
(6) Orotidine 5'-phosphate <=> UMP. Orotidine 5'-phosphate <=> UMP + CO2 (R00965, EC 4.1.1.23). Catalysed by orotidine-5'-phosphate decarboxylase: pyrF (L21SP4_01395).

[Reaction sequence 36 (genes listed for only part of it)]
(1) L-Aspartate <=> 4-Phospho-L-aspartate. Reaction R00480 (lysC), as in step 1 of reaction sequence 3.
(2) 4-Phospho-L-aspartate <=> L-Aspartate 4-semialdehyde. Reaction R02291 (asd), as in step 2 of reaction sequence 3.
(3) L-Aspartate 4-semialdehyde <=> L-Homoserine. L-Homoserine + NAD+ <=> L-Aspartate 4-semialdehyde + NADH + H+ (R01773, EC 1.1.1.3). Catalysed by homoserine dehydrogenase: hom (L21SP4_01444). Alternatively: L-Homoserine + NADP+ <=> L-Aspartate 4-semialdehyde + NADPH + H+ (R01775, EC 1.1.1.3). Catalysed by homoserine dehydrogenase: hom.
(4) L-Homoserine <=> O-Succinyl-L-homoserine. Succinyl-CoA + L-Homoserine <=> CoA + O-Succinyl-L-homoserine (R01777, EC 2.3.1.46). Catalysed by homoserine O-acetyltransferase/O-succinyltransferase: metX (L21SP4_00976).
(5) O-Succinyl-L-homoserine <=> L-Cystathionine. Reaction R03260. No gene is listed for this step.
(6) From the product of step 3: L-Homoserine <=> O-Phospho-L-homoserine. Reaction R01771. No gene is listed for this step.
(7) O-Phospho-L-homoserine <=> L-Cystathionine. Reaction R13363. No gene is listed for this step.
(8) L-Cystathionine <=> L-Homocysteine. Reaction R01286. No gene is listed for this step.

This pathway is Metabolic pathways - Kiritimatiella glycovorans.
KEGG pathway vbl01100
